A KEGG organism pathway
Organism: Streptomyces sp. MOE7 (Prokaryotes > Bacteria > Actinomycetota > Streptomyces)
The steps and any description are KEGG's general ones. This genome's genes are matched to them by orthology.

[Reactions]
  Cephalosporin C => Deacetylcephalosporin C. Cephalosporin C + H2O <=> Deacetylcephalosporin C + Acetate (R03062, EC 3.1.1.41). Catalysed by cephalosporin-C deacetylase: STRMOE7_32605.
  Cephalosporin C => (7R)-7-(5-Carboxy-5-oxopentanoyl)aminocephalosporinate. Cephalosporin C + H2O + Oxygen <=> (7R)-7-(5-Carboxy-5-oxopentanoyl)aminocephalosporinate + Ammonia + Hydrogen peroxide (R07400, EC 1.4.3.3). Catalysed by D-amino-acid oxidase: STRMOE7_31745.
  Penicillin => 6-Aminopenicillanate. Penicillin + H2O <=> Carboxylate + 6-Aminopenicillanate (R02170, EC 3.5.1.11). Catalysed by penicillin G amidase: STRMOE7_16615.
  Penicillin => Penicilloic acid. Penicillin + H2O <=> Penicilloic acid (R06363, EC 3.5.2.6). Catalysed by beta-lactamase class A: STRMOE7_33005, STRMOE7_36305.

[Compounds on the reference map, across all species]
L-Cysteine; L-Valine; Penicillin; Cephalosporin C; L-2-Aminoadipate; 6-Aminopenicillanate; Deacetylcephalosporin C; (7R)-7-(5-Carboxy-5-oxopentanoyl)aminocephalosporinate; delta-(L-2-Aminoadipyl)-L-cysteinyl-D-valine; Isopenicillin N; Penicillin N; Deacetoxycephalosporin C; Cephamycin C; Penicilloic acid; O-Carbamoyl-deacetylcephalosporin C; 7a-Hydroxy-O-carbamoyl-deacetylcephalosporin C; 7-Aminocephalosporanic acid; (7R)-7-(4-Carboxybutanamido)cephalosporanate

The pathway described above: Penicillin and cephalosporin biosynthesis - Streptomyces sp. MOE7
KEGG pathway stro00311
Class: Metabolism > Biosynthesis of other secondary metabolites

Penicillins (Penams) and cephalosporins (cephems) are beta-lactam antibiotics containing 6-aminopenicillanate (6-APA) and 7-aminocephalosporanate (7-ACA) nuclei, respectively. 6-APA and 7-ACA are key intermediates for a variety of semisynthetic penicillin and cephalosporin derivatives. Penicillins are produced only by fungi, while cephalosporins (including cephamycins) are produced by fungi and bacteria. Both antibiotics are synthesized from L-2-aminoadipate, L-cysteine and L-valine through a common pathway. It starts with the condensation of these three amino acids by the non-ribosomal peptide synthetase to form the tripeptide delta-(L-2-aminoadipyl)-L-cysteinyl-D-valine (ACV). The linear ACV tripeptide is then converted to bicyclic isopenicillin N by isopenicillin N synthase, in which the beta-lactam ring is formed. Isopenicillin N is the branch point of penicillin and cephalosporin pathways.

[Related pathways]
  Lysine degradation
